One carbon pool by folate in Faucicola osloensis
Subsystem of 34062.0 (lanl/friendlyNets), a genome-scale metabolic model of Faucicola osloensis. It holds 8 reactions and 7 genes.
The model file names no subsystems; reactions are grouped by the subsystem or pathway that their identifiers have in BiGG, VMH, KEGG or MetaCyc, so a group may be only a fragment of its pathway.

1. 5-methyltetrahydrofolate:NADP+ oxidoreductase, EC 1.5.1.20
   5-Methyltetrahydrofolate + NADP <=> 5-10-Methylenetetrahydrofolate + NADPH + H+  (cytosol)
   Genes: WP_062334613.1

2. 5,10-methylenetetrahydrofolate:NADP+ oxidoreductase, EC 1.5.1.5
   NADP + 5-10-Methylenetetrahydrofolate <=> 5-10-Methenyltetrahydrofolate + NADPH  (cytosol)
   Genes: folD

3. 5,10-Methenyltetrahydrofolate 5-hydrolase(decyclizing), EC 3.5.4.9
   H2O + 5-10-Methenyltetrahydrofolate <=> H+ + 10-Formyltetrahydrofolate  (cytosol)
   Genes: folD

4. rxn03005, EC 2.1.2.2
   N-Formyl-GAR + 2 H+ + Tetrahydrofolate <=> GAR + H2O + 5-10-Methenyltetrahydrofolate  (cytosol)
   Genes: purN

5. S-Aminomethyldihydrolipoylprotein:(6S)-tetrahydrofolate aminomethyltransferase (ammonia-forming), EC 2.1.2.10
   H2O + 5-10-Methenyltetrahydrofolate <=> H+ + 5-Formyltetrahydrofolate  (cytosol)
   Genes: glyA

6. 5-Formyltetrahydrofolate cyclo-ligase (ADP-forming), EC 6.3.3.2
   5-Formyltetrahydrofolate + ATP => ADP + Phosphate + 5-10-Methenyltetrahydrofolate  (cytosol)
   Genes: AXE82_RS03625

7. 5,6,7,8-Tetrahydrofolate:NADP+ oxidoreductase, EC 1.5.1.3
   NADP + Tetrahydrofolate <=> NADPH + H+ + Dihydrofolate  (cytosol)
   Genes: AXE82_RS02770 or AXE82_RS08175

8. Dihydrofolate:NADP+ oxidoreductase, EC 1.5.1.3
   Dihydrofolate + NADP <=> Folate + NADPH + H+  (cytosol)
   Genes: AXE82_RS02770 or AXE82_RS08175